Cardiolipin Biosynthesis CL(12:0/15:0/i-16:0/i-19:0) (SMP0264932)

Organism: Mus musculus
Category: Metabolite Pathway / Metabolic

Summary
Cardiolipin (CL) is an important component of the inner mitochondrial membrane where it constitutes about 20% of the total lipid composition. It is essential for the optimal function of numerous enzymes that are involved in mitochondrial energy metabolism (Wikipedia). Cardiolipin biosynthesis occurs mainly in the mitochondria, but there also exists an alternative synthesis route for CDP-diacylglycerol that takes place in the endoplasmic reticulum. This second route may supplement this pathway. All membrane-localized enzymes are coloured dark green in the image. First, dihydroxyacetone phosphate (or glycerone phosphate) from glycolysis is used by the cytosolic enzyme glycerol-3-phosphate dehydrogenase [NAD(+)] to synthesize sn-glycerol 3-phosphate. Second, the mitochondrial outer membrane enzyme glycerol-3-phosphate acyltransferase esterifies an acyl-group to the sn-1 position of sn-glycerol 3-phosphate to form 1-acyl-sn-glycerol 3-phosphate (lysophosphatidic acid or LPA). Third, the enzyme 1-acyl-sn-glycerol-3-phosphate acyltransferase converts LPA into phosphatidic acid (PA or 1,2-diacyl-sn-glycerol 3-phosphate) by esterifying an acyl-group to the sn-2 position of the glycerol backbone. PA is then transferred to the inner mitochondrial membrane to continue cardiolipin synthesis. Fourth, magnesium-dependent phosphatidate cytidylyltransferase catalyzes the conversion of PA into CDP-diacylglycerol. Fifth, CDP-diacylglycerol--glycerol-3-phosphate 3-phosphatidyltransferase synthesizes phosphatidylglycerophosphate (PGP). Sixth, phosphatidylglycerophosphatase and protein-tyrosine phosphatase dephosphorylates PGP to form phosphatidylglycerol (PG). Last, cardiolipin synthase catalyzes the synthesis of cardiolipin by transferring a phosphatidyl group from a second CDP-diacylglycerol to PG. It requires a divalent metal cation cofactor.

References
PMID 3027100, PMID 3755721, PMID 3015943, PMID 1721057, PMID 16682971, PMID 16141072